Pathway: Nitrogen cycle - Vibrio sp. BS-M-Sm-2
KEGG pathway vibr01310
Organism: Vibrio sp. BS-M-Sm-2
Derived from the reference map by orthology, which does not show that the pathway is active here.
Only part of this genome's gene assignments is listed here.
Class: Pathway map

Dissimilatory nitrate reduction, nitrate => ammonia (module M00530, complete in this genome)
1) Nitrate => Nitrite. Nitrite + Acceptor + H2O <=> Nitrate + Reduced acceptor (R00798, EC 1.7.99.-). Catalysed by nitrate reductase (cytochrome): napA (ACJ3Y0_21745). Alternatively: 2 Ferrocytochrome + Nitrate <=> 2 Ferricytochrome + Nitrite + H2O (R03071, EC 1.9.6.1). Catalysed by nitrate reductase (cytochrome): napA.
2) Nitrite => Ammonia. Ammonia + 2 H2O + 6 Ferricytochrome c <=> Nitrite + 6 Ferrocytochrome c + 6 H+ (R05712, EC 1.7.2.2). Catalysed by nitrite reductase (cytochrome c-552): nrfA (ACJ3Y0_15045).

Modules complete in this genome
Dissimilatory nitrate reduction, nitrate => ammonia (M00530)
